# Cardiolipin Biosynthesis CL(18:1(9Z)/18:2(9Z,12Z)/16:0/16:0) (SMP0652967)

Organism: Rattus norvegicus
Category: Metabolite Pathway / Metabolic
Propagated by homology from SMP0214781

## Description
Cardiolipin (CL) is an important component of the inner mitochondrial membrane where it constitutes about 20% of the total lipid composition. It is essential for the optimal function of numerous enzymes that are involved in mitochondrial energy metabolism (Wikipedia). Cardiolipin biosynthesis occurs mainly in the mitochondria, but there also exists an alternative synthesis route for CDP-diacylglycerol that takes place in the endoplasmic reticulum. This second route may supplement this pathway. All membrane-localized enzymes are coloured dark green in the image. First, dihydroxyacetone phosphate (or glycerone phosphate) from glycolysis is used by the cytosolic enzyme glycerol-3-phosphate dehydrogenase [NAD(+)] to synthesize sn-glycerol 3-phosphate. Second, the mitochondrial outer membrane enzyme glycerol-3-phosphate acyltransferase esterifies an acyl-group to the sn-1 position of sn-glycerol 3-phosphate to form 1-acyl-sn-glycerol 3-phosphate (lysophosphatidic acid or LPA). Third, the enzyme 1-acyl-sn-glycerol-3-phosphate acyltransferase converts LPA into phosphatidic acid (PA or 1,2-diacyl-sn-glycerol 3-phosphate) by esterifying an acyl-group to the sn-2 position of the glycerol backbone. PA is then transferred to the inner mitochondrial membrane to continue cardiolipin synthesis. Fourth, magnesium-dependent phosphatidate cytidylyltransferase catalyzes the conversion of PA into CDP-diacylglycerol. Fifth, CDP-diacylglycerol--glycerol-3-phosphate 3-phosphatidyltransferase synthesizes phosphatidylglycerophosphate (PGP). Sixth, phosphatidylglycerophosphatase and protein-tyrosine phosphatase dephosphorylates PGP to form phosphatidylglycerol (PG). Last, cardiolipin synthase catalyzes the synthesis of cardiolipin by transferring a phosphatidyl group from a second CDP-diacylglycerol to PG. It requires a divalent metal cation cofactor.

## References
PMID 15057822, PMID 22673903, PMID 15489334, PMID 15632090